Cardiolipin Biosynthesis CL(10:0/14:0/16:1(9Z)/26:0) (SMP0003326, PW004124)

Organism: Saccharomyces cerevisiae
Category: Metabolite Pathway / Metabolic

Steps:
1. Hydrogen Ion + Glycerone phosphate + NADPH => NADP + Glycerol 3-phosphate
2. (2E)-Hexadecenoyl-CoA + Glycerol 3-phosphate => Coenzyme A + 1-palmitoylglycerol 3-phosphate; enzyme: Glycerol-3-phosphate O-acyltransferase (GPT2, SCT1)
3. Palmityl-CoA + 1-palmitoylglycerol 3-phosphate => Coenzyme A + PA(10:0/14:0); enzyme: oleoyl-CoA: lysophosphatidate acyltransferase (LOA1, ALE1, TGL4, SLC1, TGL5)
4. Transport: PA(10:0/14:0) [Mitochondrial Outer Membrane] => PA(10:0/14:0) [Inner Membrane]; transporter: Ups1/Mdm35p heterodimer (UPS1, MDM35)
5. Transport: PA(10:0/14:0) [Endoplasmic Reticulum] => PA(10:0/14:0) [Mitochondrial Outer Membrane]; transporter: ERMES COMPLEX (MMM1, MDM12, MDM10, MDM34)
6. PA(10:0/14:0) + Cytidine triphosphate + Hydrogen Ion => CDP-DG(10:0/14:0) + Pyrophosphate; enzyme: Phosphatidate cytidylyltransferase (CDS1, TAM41); EC 2.7.7.41
7. CDP-DG(10:0/14:0) + Glycerol 3-phosphate => Cytidine monophosphate + PGP(16:0/16:0) + Hydrogen Ion; enzyme: CDP-diacylglycerol--glycerol-3-phosphate 3-phosphatidyltransferase (PGS1); EC 2.7.8.5
8. Water + PGP(16:0/16:0) => PG(16:0/16:0) + Phosphate; enzyme: Phosphatidylglycerophosphatase GEP4, mitochondrial (GEP4); EC 3.1.3.27
9. PG(16:0/16:0) + CDP-DG(16:1(9Z)/26:0) => Cytidine monophosphate + Hydrogen Ion + CL(10:0/14:0/16:1(9Z)/26:0); enzyme: Cardiolipin synthase (CMP-forming) (CRD1); EC 2.7.8.41
10. CL(10:0/14:0/16:1(9Z)/26:0) => CL(10:0/14:0/16:1(9Z)/26:0) (the change is not specified)
11. CL(10:0/14:0/16:1(9Z)/26:0) => 1-MLCL(0:0/10:0/14:0/16:1(9Z)); enzyme: lipase Cldp1 (CENPK1137D_3078)
12. 1-MLCL(0:0/10:0/14:0/16:1(9Z)) => 2-MLCL(10:0/14:0/16:1(9Z)/0:0)
13. 2-MLCL(10:0/14:0/16:1(9Z)/0:0) => 2-MLCL(10:0/14:0/16:1(9Z)/0:0) (the change is not specified)
14. 2-MLCL(10:0/14:0/16:1(9Z)/0:0) => CL(10:0/14:0/16:1(9Z)/26:0); enzyme: transacylase Taz1p (CENPK1137D_1833)

Proteins:
Glycerol-3-phosphate O-acyltransferase 2 (GPT2, P36148); Glycerol-3-phosphate O-acyltransferase 1 (SCT1, P32784); acyl-CoA:lyso-phospholipid acyltransferase (ALE1, Q08548); Probable 1-acyl-sn-glycerol-3-phosphate acyltransferase (SLC1, P33333); Lipase 4 (TGL4, P36165); Lysophosphatidic acid:oleoyl-CoA acyltransferase 1 (LOA1, Q06508); Lipase 5 (TGL5, Q12043); CDP-diacylglycerol--glycerol-3-phosphate 3-phosphatidyltransferase (PGS1, P25578); Phosphatidate cytidylyltransferase, mitochondrial (TAM41, P53230); Phosphatidylglycerophosphatase GEP4, mitochondrial (GEP4, P38812); Protein UPS1, mitochondrial (UPS1, Q05776); Mitochondrial distribution and morphology protein 34 (MDM34, P53083); Phosphatidate cytidylyltransferase (CDS1, P38221); Mitochondrial distribution and morphology protein 35 (MDM35, O60200); Maintenance of mitochondrial morphology protein 1 (MMM1, P41800); Mitochondrial distribution and morphology protein 10 (MDM10, P18409); Mitochondrial distribution and morphology protein 12 (MDM12, Q92328); Cardiolipin synthase (CMP-forming) (CRD1, Q07560); lipase Cldp1 (CENPK1137D_3078, N1P9W4); transacylase Taz1p (CENPK1137D_1833, N1NWI7)

Metabolites:
(2E)-Hexadecenoyl-CoA; 1-MLCL(0:0/10:0/14:0/16:1(9Z)); 1-palmitoylglycerol 3-phosphate; 2-MLCL(10:0/14:0/16:1(9Z)/0:0); CDP-DG(10:0/14:0); CDP-DG(16:1(9Z)/26:0); CL(10:0/14:0/16:1(9Z)/26:0); Coenzyme A; Cytidine monophosphate; Cytidine triphosphate; Glycerol 3-phosphate; Glycerone phosphate; Hydrogen Ion; NADP; NADPH; PA(10:0/14:0); PG(16:0/16:0); PGP(16:0/16:0); Palmityl-CoA; Phosphate; Pyrophosphate; Water

Description:
The biosynthesis of cardiolipin (CL) begins in the endoplasmic reticulum. Glycerone phosphate interacts with an NADPH resulting in the release of NADP and glycerol 3-phosphate. Glycerol 3-phosphate reacts with glycerol-3-phosphate O-acyltransferase resulting in the release of 1-acyl-sn-glycerol 3-phosphate (lysophosphatidic acid or LysoPA). The resulting compound reacts with an acyl-CoA via lysophosphatidate acyltransferase, resulting in the release of a phosphatidic acid (PA or 1,2-diacyl-sn-glycerol 3-phosphate). Phosphatidic acid is transported to the mitochondrial outer membrane. Once in, it gets transported into the mitochondrial inner membrane. The phosphatidic acid reacts with cytidine triphosphate through a phosphatidate cytidyltransferase resulting in the release of a CDP-diacylglycerol (CDP-DG). The resulting compound reacts with a glycerol 3-phosphate through a CDP-diacylglycerol-glycerol-3-phosphate 3-phosphatidyltransferase resulting in the release of cytidine monophosphate and phosphatidylglycerophosphate (PGP). PGP reacts with phosphatidylglycerophosphatase GEP4 resulting in the release of phosphatidylglycerol (PG). PG reacts with a CDP-DG through a cardiolipin synthase resulting in the release of CL and cytidine monophosphate. Cardiolipin remodelling begins with the removal of an acyl chain to form 1-monolysocardiolipin (1-MLCL) via the lipase Cld1p. This is followed by the enzyme Taz1p transferring an acyl chain from a phospholipid (e.g. phosphatidylcholine) to reform cardiolipin.

References:
PMID 8196651, PMID 7961476, PMID 15210723, PMID 7476212, PMID 8789261, PMID 9169874, PMID 11544256, PMID 8196765, PMID 24374639, PMID 7608137, PMID 1332308, PMID 8972579, PMID 8203164